Triacylglycerol Degradation TG(18:1(11Z)/22:1(13Z)/20:1(11Z)) (SMP0013040, PW013904)

Organism: Arabidopsis thaliana
Category: Metabolite Pathway / Metabolic

Reactions
1. Water + TG(18:1(11Z)/22:1(13Z)/20:1(11Z)) => Hydrogen Ion + DG(18:1(11Z)/22:1(13Z)/0:0) + 11Z-Eicosenoic acid; catalysed by triacylglycerol lipase (SDP1); EC 3.1.1.3
2. Water + DG(18:1(11Z)/22:1(13Z)/0:0) => MG(0:0/22:1(13Z)/0:0) + Hydrogen Ion + cis-Vaccenic acid; catalysed by diglyceride lipase (?); EC 3.1.1.34/3.1.1.79
3. MG(0:0/22:1(13Z)/0:0) => MG(22:1(13Z)/0:0/0:0); spontaneous
4. Water + MG(22:1(13Z)/0:0/0:0) => Glycerol + Hydrogen Ion + Erucic acid; catalysed by acylhydrolase (DSEL); EC 3.1.1.23
5. Glycerol + Adenosine triphosphate <=> Adenosine diphosphate + Hydrogen Ion + Glycerol 3-phosphate; catalysed by glycerol kinase (NHO1); EC 2.7.1.30
6. Transport: Glycerol 3-phosphate [Cytosol] => Glycerol 3-phosphate [Mitochondrial Inner Membrane]; transporter: glycerol 3-phosphate transporter (?)
7. Glycerol 3-phosphate + an electron-transfer quinone => Glycerone phosphate + electron-transfer quinol; catalysed by glycerol-3-phosphate dehydrogenase (SDP6); EC 1.1.5.3

Linked pathways
diacylglycerol and triacylglycerol biosynthesis via TG(18:1(11Z)/22:1(13Z)/20:1(11Z))

Proteins
glycerol kinase (NHO1, Q9M8L4); acylhydrolase (DSEL, O49523); glycerol 3-phosphate transporter (?, Z0Z000); glycerol-3-phosphate dehydrogenase (SDP6, Q9SS48); diglyceride lipase (?, Z0Z000); triacylglycerol lipase (SDP1, Q9LZA6)

Metabolites
11Z-Eicosenoic acid; Adenosine diphosphate; Adenosine triphosphate; DG(18:1(11Z)/22:1(13Z)/0:0); Erucic acid; Glycerol; Glycerol 3-phosphate; Glycerone phosphate; Hydrogen Ion; MG(0:0/22:1(13Z)/0:0); MG(22:1(13Z)/0:0/0:0); TG(18:1(11Z)/22:1(13Z)/20:1(11Z)); Water; an electron-transfer quinone; cis-Vaccenic acid; electron-transfer quinol

Summary
In higher plants, the primary seed storage reserve is triacylglycerol rather than carbohydrates. Thus, triacylglycerol degradation is an important pathway from which plants obtain energy for growth. First, triacylglycerol lipase, an enzyme localized to the oil body (storage vacuole) membrane, catalyzes the conversion of a triglyceride into a 1,2-diglyceride. Second, the predicted enzyme diglyceride lipase (coloured orange in the image) is theorized to catalyze the conversion of a 1,2-diglyceride iinto a 2-acylglycerol. Third, a 2-acylglycerol is spontaneously converted into a 1-monoglyceride. Fourth, acylhydrolase catalyzes the conversion of a 1-monoglyceride into glycerol. Fifth, glycerol kinase catalyzes the conversion of glycerol into glycerol 3-phosphate. Sixth, glycerol-3-phosphate dehydrogenase (coloured dark green in the image), localized to the mitochondrial inner membrane, catalyzes the conversion of glycerol 3-phosphate into glycerone phosphate.

References
PMID 22303259, PMID 21477884, PMID 14756771, PMID 12586344, PMID 11130712, PMID 27862469, PMID 11130713